One carbon pool by folate in Bilophila sp. 4_1_30
Subsystem of 693988.0 (lanl/friendlyNets), a genome-scale metabolic model of Bilophila sp. 4_1_30. It holds 9 reactions and 6 genes.
The model file names no subsystems; reactions are grouped by the subsystem or pathway that their identifiers have in BiGG, VMH, KEGG or MetaCyc, so a group may be only a fragment of its pathway.

1. 5-methyltetrahydrofolate:NADP+ oxidoreductase, EC 1.5.1.20
   5-Methyltetrahydrofolate + NADP <=> 5-10-Methylenetetrahydrofolate + NADPH + H+  (cytosol)
   Genes: EGW45020.1

2. 5,10-methylenetetrahydrofolate:NADP+ oxidoreductase, EC 1.5.1.5
   NADP + 5-10-Methylenetetrahydrofolate <=> 5-10-Methenyltetrahydrofolate + NADPH  (cytosol)
   Genes: EGW42218.1

3. 5,10-Methenyltetrahydrofolate 5-hydrolase(decyclizing), EC 3.5.4.9
   H2O + 5-10-Methenyltetrahydrofolate <=> H+ + 10-Formyltetrahydrofolate  (cytosol)
   Genes: EGW42218.1

4. rxn03005, EC 2.1.2.2
   N-Formyl-GAR + 2 H+ + Tetrahydrofolate <=> GAR + H2O + 5-10-Methenyltetrahydrofolate  (cytosol)
   Genes: EGW42335.1

5. S-Aminomethyldihydrolipoylprotein:(6S)-tetrahydrofolate aminomethyltransferase (ammonia-forming), EC 2.1.2.10
   H2O + 5-10-Methenyltetrahydrofolate <=> H+ + 5-Formyltetrahydrofolate  (cytosol)
   Genes: EGW43236.1

6. 5-Formyltetrahydrofolate cyclo-ligase (ADP-forming), EC 6.3.3.2
   5-Formyltetrahydrofolate + ATP => ADP + Phosphate + 5-10-Methenyltetrahydrofolate  (cytosol)
   Genes: EGW45652.1

7. Dihydrofolate:NADP+ oxidoreductase, EC 1.5.1.3
   Folate + NADPH + H+ => NADP + Dihydrofolate  (cytosol)

8. 5,6,7,8-Tetrahydrofolate:NADP+ oxidoreductase, EC 1.5.1.3
   NADPH + H+ + Dihydrofolate => NADP + Tetrahydrofolate  (cytosol)

9. Formate:tetrahydrofolate ligase (ADP-forming), EC 6.3.4.3
   ATP + Formate + Tetrahydrofolate => ADP + Phosphate + 10-Formyltetrahydrofolate  (cytosol)
   Genes: EGW42220.1

Genes: EGW45020.1, EGW42218.1, EGW45652.1, EGW42220.1, EGW42335.1, EGW43236.1